A KEGG organism pathway
Organism: Mycoplasmopsis synoviae ATCC 25204 (Prokaryotes > Bacteria > Mycoplasmatota > Mycoplasmopsis)
Genes are placed on KEGG's reference pathway by orthology. The organism may not use every step.
Only part of this genome's gene assignments is listed here. (part 1 of 2)

[Reaction sequence 1]
1. Glycerone phosphate <=> D-Glyceraldehyde 3-phosphate. D-Glyceraldehyde 3-phosphate <=> Glycerone phosphate (R01015, EC 5.3.1.1). Catalysed by triosephosphate isomerase (TIM): VY93_02650.
2. D-Glyceraldehyde 3-phosphate <=> 3-Phospho-D-glyceroyl phosphate. D-Glyceraldehyde 3-phosphate + Orthophosphate + NAD+ <=> 3-Phospho-D-glyceroyl phosphate + NADH + H+ (R01061, EC 1.2.1.12). Catalysed by glyceraldehyde 3-phosphate dehydrogenase (phosphorylating): VY93_01150, VY93_01470.
3. 3-Phospho-D-glyceroyl phosphate <=> 3-Phospho-D-glycerate. ATP + 3-Phospho-D-glycerate <=> ADP + 3-Phospho-D-glyceroyl phosphate (R01512, EC 2.7.2.3). Catalysed by phosphoglycerate kinase: VY93_00620.
4. 3-Phospho-D-glycerate <=> 2-Phospho-D-glycerate. 2-Phospho-D-glycerate <=> 3-Phospho-D-glycerate (R01518, EC 5.4.2.12). Catalysed by 2,3-bisphosphoglycerate-independent phosphoglycerate mutase: VY93_03570.
5. 2-Phospho-D-glycerate <=> Phosphoenolpyruvate. 2-Phospho-D-glycerate <=> Phosphoenolpyruvate + H2O (R00658, EC 4.2.1.11). Catalysed by enolase 1/2/3: VY93_00070.
6. Phosphoenolpyruvate <=> Pyruvate. ATP + Pyruvate <=> ADP + Phosphoenolpyruvate (R00200, EC 2.7.1.40). Catalysed by pyruvate kinase: VY93_03530.

[Reaction sequence 2]
1. Pantothenate <=> D-4'-Phosphopantothenate. ATP + Pantothenate <=> ADP + D-4'-Phosphopantothenate (R03018, EC 2.7.1.33). Catalysed by type III pantothenate kinase: VY93_00030.
2. D-4'-Phosphopantothenate <=> (R)-4'-Phosphopantothenoyl-L-cysteine. CTP + D-4'-Phosphopantothenate + L-Cysteine <=> CMP + Diphosphate + (R)-4'-Phosphopantothenoyl-L-cysteine (R04231, EC 6.3.2.5). Catalysed by phosphopantothenoylcysteine decarboxylase / phosphopantothenate---cysteine ligase: VY93_00035.
3. (R)-4'-Phosphopantothenoyl-L-cysteine <=> Pantetheine 4'-phosphate. (R)-4'-Phosphopantothenoyl-L-cysteine <=> Pantetheine 4'-phosphate + CO2 (R03269, EC 4.1.1.36). Catalysed by phosphopantothenoylcysteine decarboxylase / phosphopantothenate---cysteine ligase: VY93_00035.
4. Pantetheine 4'-phosphate <=> Dephospho-CoA. ATP + Pantetheine 4'-phosphate <=> Diphosphate + Dephospho-CoA (R03035, EC 2.7.7.3). Catalysed by pantetheine-phosphate adenylyltransferase: coaD (VY93_03545).
5. Dephospho-CoA <=> CoA. ATP + Dephospho-CoA <=> ADP + CoA (R00130, EC 2.7.1.24). Catalysed by dephospho-CoA kinase: VY93_02870.

[Reaction sequence 3]
1. Acetyl-CoA <=> Acetyl phosphate. Acetyl-CoA + Orthophosphate <=> CoA + Acetyl phosphate (R00230, EC 2.3.1.8). Catalysed by phosphate acetyltransferase: VY93_03555.
2. Acetyl phosphate <=> Acetate. ATP + Acetate <=> ADP + Acetyl phosphate (R00315, EC 2.7.2.1). Catalysed by acetate kinase: VY93_03550.

[Reaction sequence 4 (genes listed for only part of it)]
1. alpha-D-Glucose <=> alpha-D-Glucose 6-phosphate. Reaction R01786 or R02189 or R09085.
2. alpha-D-Glucose 6-phosphate <=> D-Fructose 6-phosphate (R13199, EC 5.3.1.9). Catalysed by glucose-6-phosphate isomerase: VY93_02635.
3. D-Fructose 6-phosphate <=> D-Fructose 1,6-bisphosphate. ATP + D-Fructose 6-phosphate <=> ADP + D-Fructose 1,6-bisphosphate (R00756, EC 2.7.1.11). Catalysed by 6-phosphofructokinase 1: VY93_01620.
4. D-Fructose 1,6-bisphosphate <=> Glycerone phosphate + D-Glyceraldehyde 3-phosphate (R01068, EC 4.1.2.13). Catalysed by fructose-bisphosphate aldolase, class II: VY93_01925.
5. Glycerone phosphate <=> D-Glyceraldehyde 3-phosphate. Reaction R01015 (VY93_02650), as in step 1 of reaction sequence 1.
6. D-Glyceraldehyde 3-phosphate <=> 3-Phospho-D-glyceroyl phosphate. Reaction R01061 (VY93_01150, VY93_01470), as in step 2 of reaction sequence 1.
7. 3-Phospho-D-glyceroyl phosphate <=> 3-Phospho-D-glycerate. Reaction R01512 (VY93_00620), as in step 3 of reaction sequence 1.
8. 3-Phospho-D-glycerate <=> 2-Phospho-D-glycerate. Reaction R01518 (VY93_03570), as in step 4 of reaction sequence 1.
9. 2-Phospho-D-glycerate <=> Phosphoenolpyruvate. Reaction R00658 (VY93_00070), as in step 5 of reaction sequence 1.
10. Phosphoenolpyruvate <=> Pyruvate. Reaction R00200 (VY93_03530), as in step 6 of reaction sequence 1.

[Reaction sequence 5 (genes listed for only part of it)]
1. CO2 + D-Ribulose 1,5-bisphosphate <=> 3-Phospho-D-glycerate. Reaction R00024.
2. 3-Phospho-D-glycerate <=> 3-Phospho-D-glyceroyl phosphate. Reaction R01512 (VY93_00620), as in step 3 of reaction sequence 1.
3. 3-Phospho-D-glyceroyl phosphate <=> D-Glyceraldehyde 3-phosphate. Reaction R01061 (VY93_01150, VY93_01470), as in step 2 of reaction sequence 1.
4. D-Glyceraldehyde 3-phosphate <=> Glycerone phosphate. Reaction R01015 (VY93_02650), as in step 1 of reaction sequence 1.
5. D-Glyceraldehyde 3-phosphate + Glycerone phosphate <=> D-Fructose 1,6-bisphosphate. Reaction R01068 (VY93_01925), as in step 4 of reaction sequence 4.
6. D-Fructose 1,6-bisphosphate <=> D-Fructose 6-phosphate. Reaction R00762.
7. D-Fructose 6-phosphate + D-Glyceraldehyde 3-phosphate <=> D-Erythrose 4-phosphate + D-Xylulose 5-phosphate (R01067, EC 2.2.1.1). Catalysed by transketolase: VY93_01045.
8. D-Erythrose 4-phosphate + Glycerone phosphate <=> Sedoheptulose 1,7-bisphosphate. Sedoheptulose 1,7-bisphosphate <=> Glycerone phosphate + D-Erythrose 4-phosphate (R01829, EC 4.1.2.13). Catalysed by fructose-bisphosphate aldolase, class II: VY93_01925.
9. From the product of step 7: D-Erythrose 4-phosphate + D-Fructose 6-phosphate <=> Sedoheptulose 7-phosphate + D-Glyceraldehyde 3-phosphate. Reaction R08575.
10. From the product of step 8: Sedoheptulose 1,7-bisphosphate <=> Sedoheptulose 7-phosphate. Reaction R01845.
11. Sedoheptulose 7-phosphate + D-Glyceraldehyde 3-phosphate <=> D-Ribose 5-phosphate + D-Xylulose 5-phosphate (R01641, EC 2.2.1.1). Catalysed by transketolase: VY93_01045.
12. D-Ribose 5-phosphate <=> D-Ribulose 5-phosphate (R01056, EC 5.3.1.6). Catalysed by ribose 5-phosphate isomerase B: VY93_02120.
13. From the product of step 11: D-Xylulose 5-phosphate <=> D-Ribulose 5-phosphate. D-Ribulose 5-phosphate <=> D-Xylulose 5-phosphate (R01529, EC 5.1.3.1). Catalysed by ribulose-phosphate 3-epimerase: VY93_00645.
14. D-Ribulose 5-phosphate <=> D-Ribulose 1,5-bisphosphate. Reaction R01523.

[Reaction sequence 6 (genes listed for only part of it)]
1. ADP <=> dADP. dADP + Thioredoxin disulfide + H2O <=> Thioredoxin + ADP (R02017, EC 1.17.4.1). Catalysed by ribonucleoside-diphosphate reductase alpha chain: VY93_02165; ribonucleoside-diphosphate reductase beta chain: VY93_02155.
2. dADP <=> dATP. Reaction R01137.
3. New starting compound: GDP <=> dGDP. dGDP + Thioredoxin disulfide + H2O <=> GDP + Thioredoxin (R02019, EC 1.17.4.1). Catalysed by ribonucleoside-diphosphate reductase alpha chain: VY93_02165; ribonucleoside-diphosphate reductase beta chain: VY93_02155.
4. dGDP <=> dGTP. Reaction R01857.
5. New starting compound: CDP <=> dCDP. dCDP + Thioredoxin disulfide + H2O <=> Thioredoxin + CDP (R02024, EC 1.17.4.1). Catalysed by ribonucleoside-diphosphate reductase alpha chain: VY93_02165; ribonucleoside-diphosphate reductase beta chain: VY93_02155.
6. dCDP <=> dCTP. Reaction R02326.
7. New starting compound: UDP <=> dUDP. dUDP + Thioredoxin disulfide + H2O <=> Thioredoxin + UDP (R02018, EC 1.17.4.1). Catalysed by ribonucleoside-diphosphate reductase alpha chain: VY93_02165; ribonucleoside-diphosphate reductase beta chain: VY93_02155.
8. dUDP <=> dUTP. Reaction R02331.

[Reaction sequence 7 (genes listed for only part of it)]
1. Ascorbate <=> L-Ascorbate 6-phosphate. Protein N(pi)-phospho-L-histidine + Ascorbate <=> Protein histidine + L-Ascorbate 6-phosphate (R07671, EC 2.7.1.194). Catalysed by ascorbate PTS system EIIA or EIIAB component: VY93_00165, VY93_03765; ascorbate PTS system EIIB component: VY93_00160, VY93_03770.
2. L-Ascorbate 6-phosphate <=> 3-Dehydro-L-gulonate 6-phosphate. Reaction R07677.
3. 3-Dehydro-L-gulonate 6-phosphate <=> L-Xylulose 5-phosphate. 3-Dehydro-L-gulonate 6-phosphate + H+ <=> L-Xylulose 5-phosphate + CO2 (R07125, EC 4.1.1.85). Catalysed by 3-dehydro-L-gulonate-6-phosphate decarboxylase: ulaD (VY93_00170).
4. L-Xylulose 5-phosphate <=> L-Ribulose 5-phosphate. L-Ribulose 5-phosphate <=> L-Xylulose 5-phosphate (R03244, EC 5.1.3.22). Catalysed by L-ribulose-5-phosphate 3-epimerase: VY93_00175.
5. L-Ribulose 5-phosphate <=> D-Xylulose 5-phosphate (R05850, EC 5.1.3.4). Catalysed by L-ribulose-5-phosphate 4-epimerase: araD (VY93_00180).

[Reaction sequence 8 (genes listed for only part of it)]
1. Tetrahydrofolate <=> 5,10-Methylenetetrahydrofolate. 5,10-Methylenetetrahydrofolate + Glycine + H2O <=> Tetrahydrofolate + L-Serine (R00945, EC 2.1.2.1). Catalysed by glycine hydroxymethyltransferase: glyA (VY93_01665).
2. 5,10-Methylenetetrahydrofolate <=> 5,10-Methenyltetrahydrofolate. 5,10-Methylenetetrahydrofolate + NADP+ <=> 5,10-Methenyltetrahydrofolate + NADPH (R01220, EC 1.5.1.5). Catalysed by methylenetetrahydrofolate dehydrogenase (NADP+) / methenyltetrahydrofolate cyclohydrolase: VY93_01625.
3. 5,10-Methenyltetrahydrofolate <=> 10-Formyltetrahydrofolate. 5,10-Methenyltetrahydrofolate + H2O <=> 10-Formyltetrahydrofolate + H+ (R01655, EC 3.5.4.9). Catalysed by methylenetetrahydrofolate dehydrogenase (NADP+) / methenyltetrahydrofolate cyclohydrolase: VY93_01625.
4. 10-Formyltetrahydrofolate <=> Tetrahydrofolate. Reaction R00943.

[Reaction sequence 9 (genes listed for only part of it)]
1. UDP <=> dUDP. Reaction R02018 (VY93_02165, VY93_02155), as in step 7 of reaction sequence 6.
2. dUDP <=> dUTP. Reaction R02331.
3. dUTP <=> dUMP. Reaction R02100.
4. dUMP <=> dTMP. dUMP + 5,10-Methylenetetrahydrofolate <=> Dihydrofolate + dTMP (R02101, EC 2.1.1.45). Catalysed by thymidylate synthase: VY93_02150.
5. dTMP <=> dTDP. ATP + dTMP <=> ADP + dTDP (R02094, EC 2.7.4.9). Catalysed by dTMP kinase: VY93_00280.
6. dTDP <=> dTTP. Reaction R02093.

[Reaction sequence 10 (genes listed for only part of it)]
1. L-Methionine <=> S-Adenosyl-L-methionine. Orthophosphate + Diphosphate + S-Adenosyl-L-methionine <=> ATP + L-Methionine + H2O (R00177, EC 2.5.1.6). Catalysed by S-adenosylmethionine synthetase: VY93_03340.
2. S-Adenosyl-L-methionine <=> S-Adenosyl-L-homocysteine. S-Adenosyl-L-methionine + DNA cytosine <=> S-Adenosyl-L-homocysteine + 5-Methylcytosine in DNA (R04858, EC 2.1.1.37). Catalysed by DNA (cytosine-5)-methyltransferase 1: VY93_02380.
3. S-Adenosyl-L-homocysteine <=> L-Homocysteine. Reaction R00192.
4. L-Serine + L-Homocysteine <=> L-Cystathionine. Reaction R01290.

[Further reactions]
- (3S)-Citramalyl-CoA <=> Acetyl-CoA + Pyruvate (R00237, EC 4.1.3.25). Catalysed by (S)-citramalyl-CoA lyase: VY93_02910.
- GTP <=> Formamidopyrimidine nucleoside triphosphate. GTP + H2O <=> Formamidopyrimidine nucleoside triphosphate (R00428, EC 3.5.4.16). Catalysed by GTP cyclohydrolase I: VY93_02455.
- Formamidopyrimidine nucleoside triphosphate <=> 2,5-Diaminopyrimidine nucleoside triphosphate. Formamidopyrimidine nucleoside triphosphate + H2O <=> 2,5-Diaminopyrimidine nucleoside triphosphate + Formate (R05046, EC 3.5.4.16). Catalysed by GTP cyclohydrolase I: VY93_02455.
- 2,5-Diaminopyrimidine nucleoside triphosphate <=> 2,5-Diamino-6-(5'-triphosphoryl-3',4'-trihydroxy-2'-oxopentyl)-amino-4-oxopyrimidine (R05048, EC 3.5.4.16). Catalysed by GTP cyclohydrolase I: VY93_02455.
- 2,5-Diamino-6-(5'-triphosphoryl-3',4'-trihydroxy-2'-oxopentyl)-amino-4-oxopyrimidine <=> 7,8-Dihydroneopterin 3'-triphosphate. 7,8-Dihydroneopterin 3'-triphosphate + H2O <=> 2,5-Diamino-6-(5'-triphosphoryl-3',4'-trihydroxy-2'-oxopentyl)-amino-4-oxopyrimidine (R04639, EC 3.5.4.16). Catalysed by GTP cyclohydrolase I: VY93_02455.
- Dihydrofolate <=> Tetrahydrofolate. Tetrahydrofolate + NAD+ <=> Dihydrofolate + NADH + H+ (R00936, EC 1.5.1.3). Catalysed by dihydrofolate reductase: VY93_02145.
- Dihydrofolate <=> Tetrahydrofolate. Tetrahydrofolate + NADP+ <=> Dihydrofolate + NADPH + H+ (R00939, EC 1.5.1.3). Catalysed by dihydrofolate reductase: VY93_02145.
- alpha-D-Glucose 6-phosphate <=> beta-D-Glucose 6-phosphate (R02739, EC 5.3.1.9). Catalysed by glucose-6-phosphate isomerase: VY93_02635.
- L-Glutamate <=> L-Glutamyl-tRNA(Glu). tRNA(Glu) + L-Glutamate + ATP <=> L-Glutamyl-tRNA(Glu) + Diphosphate + AMP (R05578, EC 6.1.1.24). Catalysed by nondiscriminating glutamyl-tRNA synthetase: VY93_00550.
- Glycine <=> Ammonia. Glycine + Tetrahydrofolate + NAD+ <=> 5,10-Methylenetetrahydrofolate + Ammonia + CO2 + NADH + H+ (R01221, EC 1.4.1.27). Catalysed by dihydrolipoyl dehydrogenase: VY93_01495.
- Uridine <=> alpha-D-Ribose 1-phosphate. Uridine + Orthophosphate <=> Uracil + alpha-D-Ribose 1-phosphate (R01876, EC 2.4.2.2). Catalysed by pyrimidine-nucleoside phosphorylase: deoA (VY93_02400).
- Guanosine <=> alpha-D-Ribose 1-phosphate. Guanosine + Orthophosphate <=> Guanine + alpha-D-Ribose 1-phosphate (R02147, EC 2.4.2.1). Catalysed by purine-nucleoside phosphorylase: VY93_02405.
- 5-Amino-6-(5'-phospho-D-ribitylamino)uracil <=> 5-Amino-6-(1-D-ribitylamino)uracil. 5-Amino-6-(5'-phospho-D-ribitylamino)uracil + H2O <=> 5-Amino-6-(1-D-ribitylamino)uracil + Orthophosphate (R07280, EC 3.1.3.104). Catalysed by 5-amino-6-(5-phospho-D-ribitylamino)uracil phosphatase: VY93_00185, VY93_03380.
- Riboflavin <=> FMN. ATP + Riboflavin <=> ADP + FMN (R00549, EC 2.7.1.26). Catalysed by riboflavin kinase / FMN adenylyltransferase: VY93_03110.
- FMN <=> FAD. ATP + FMN <=> Diphosphate + FAD (R00161, EC 2.7.7.2). Catalysed by riboflavin kinase / FMN adenylyltransferase: VY93_03110.
- Adenylyl-[sulfur-carrier protein] <=> Thiocarboxy-[sulfur-carrier protein]. [Enzyme]-S-sulfanylcysteine + Adenylyl-[sulfur-carrier protein] + Reduced acceptor <=> AMP + Thiocarboxy-[sulfur-carrier protein] + [Enzyme]-cysteine + Acceptor (R07461, EC 2.8.1.4). Catalysed by tRNA uracil 4-sulfurtransferase: VY93_02760.
- Nicotinate D-ribonucleotide <=> Deamino-NAD+. ATP + Nicotinate D-ribonucleotide <=> Diphosphate + Deamino-NAD+ (R03005, EC 2.7.7.18). Catalysed by nicotinate-nucleotide adenylyltransferase: nadD (VY93_01735).
- Enzyme N6-(dihydrolipoyl)lysine <=> Enzyme N6-(lipoyl)lysine. Enzyme N6-(dihydrolipoyl)lysine + NAD+ <=> Enzyme N6-(lipoyl)lysine + NADH + H+ (R07618, EC 1.8.1.4). Catalysed by dihydrolipoyl dehydrogenase: VY93_01495.
- Inosine <=> Hypoxanthine. Inosine + Orthophosphate <=> Hypoxanthine + alpha-D-Ribose 1-phosphate (R01863, EC 2.4.2.1). Catalysed by purine-nucleoside phosphorylase: VY93_02405.
- Thiamin monophosphate <=> Thiamine. Thiamin monophosphate + H2O <=> Thiamine + Orthophosphate (R02135, EC 3.1.3.100). Catalysed by ribosome biogenesis GTPase / thiamine phosphate phosphatase: VY93_00650.
- 2-trans,6-trans-Farnesal <=> Farnesoic acid. 2-trans,6-trans-Farnesal + NAD+ + H2O <=> Farnesoic acid + NADH + H+ (R08146, EC 1.2.1.3). Catalysed by aldehyde dehydrogenase (NAD+): VY93_00425.
- 3-Aminopropanal <=> beta-Alanine. 3-Aminopropanal + NAD+ + H2O <=> beta-Alanine + NADH + H+ (R00904, EC 1.2.1.3). Catalysed by aldehyde dehydrogenase (NAD+): VY93_00425.
- AMP <=> ADP. ATP + AMP <=> 2 ADP (R00127, EC 2.7.4.3). Catalysed by adenylate kinase: VY93_03190.
- GMP <=> GDP. ATP + GMP <=> ADP + GDP (R00332, EC 2.7.4.8). Catalysed by guanylate kinase: VY93_00665.
- UMP <=> UDP. ATP + UMP <=> ADP + UDP (R00158, EC 2.7.4.22). Catalysed by uridylate kinase: VY93_03690.
- N4-Acetylaminobutanal <=> 4-Acetamidobutanoate. N4-Acetylaminobutanal + NAD+ + H2O <=> 4-Acetamidobutanoate + NADH + H+ (R05050, EC 1.2.1.3). Catalysed by aldehyde dehydrogenase (NAD+): VY93_00425.
- Dihydrolipoylprotein <=> Lipoylprotein. Dihydrolipoylprotein + NAD+ <=> Lipoylprotein + NADH + H+ (R03815, EC 1.8.1.4). Catalysed by dihydrolipoyl dehydrogenase: VY93_01495.
- 1-Acyl-sn-glycerol 3-phosphate <=> Phosphatidate. Phosphatidate + CoA <=> 1-Acyl-sn-glycerol 3-phosphate + Acyl-CoA (R02241, EC 2.3.1.51). Catalysed by 1-acyl-sn-glycerol-3-phosphate acyltransferase: VY93_00535.
- 2,5-Dioxopentanoate <=> 2-Oxoglutarate. 2,5-Dioxopentanoate + NADP+ + H2O <=> 2-Oxoglutarate + NADPH + H+ (R00264, EC 1.2.1.3). Catalysed by aldehyde dehydrogenase (NAD+): VY93_00425.
- Phosphatidate <=> CDP-diacylglycerol. CTP + Phosphatidate <=> Diphosphate + CDP-diacylglycerol (R01799, EC 2.7.7.41). Catalysed by phosphatidate cytidylyltransferase: VY93_00025.
- D-Ribose 5-phosphate <=> 5-Phospho-alpha-D-ribose 1-diphosphate. ATP + D-Ribose 5-phosphate <=> AMP + 5-Phospho-alpha-D-ribose 1-diphosphate (R01049, EC 2.7.6.1). Catalysed by ribose-phosphate pyrophosphokinase: VY93_00805.
- 2-Oxoadipate <=> Glutaryl-CoA. 2-Oxoadipate + CoA + NAD+ <=> Glutaryl-CoA + CO2 + NADH + H+ (R01933, EC 1.2.1.-). Catalysed by dihydrolipoyl dehydrogenase: VY93_01495.
- Octanoic acid <=> [Lipoyl-carrier protein E2]-N6-octanoyl-L-lysine. ATP + Octanoic acid + Lipoyl-carrier protein E2 <=> [Lipoyl-carrier protein E2]-N6-octanoyl-L-lysine + AMP + Diphosphate (R12429, EC 6.3.1.20). Catalysed by lipoate---protein ligase: VY93_00320.
- CoA <=> Acyl-carrier protein. CoA + Apo-[acyl-carrier protein] <=> Adenosine 3',5'-bisphosphate + Acyl-carrier protein (R01625, EC 2.7.8.7). Catalysed by holo-[acyl-carrier protein] synthase: VY93_00540.
- Propanoyl-CoA <=> Propanoyl phosphate. Propanoyl-CoA + Orthophosphate <=> Propanoyl phosphate + CoA (R00921, EC 2.3.1.8). Catalysed by phosphate acetyltransferase: VY93_03555.
- Acetaldehyde <=> Acetate. Acetaldehyde + NAD+ + H2O <=> Acetate + NADH + H+ (R00710, EC 1.2.1.3). Catalysed by aldehyde dehydrogenase (NAD+): VY93_00425.
- Pyruvate <=> Acetyl-CoA. Pyruvate + CoA + NAD+ <=> Acetyl-CoA + CO2 + NADH + H+ (R00209, EC 1.2.1.104). Catalysed by pyruvate dehydrogenase E1 component subunit alpha: VY93_01480; pyruvate dehydrogenase E1 component subunit beta: VY93_01485; dihydrolipoyl dehydrogenase: VY93_01495; pyruvate dehydrogenase E2 component (dihydrolipoyllysine-residue acetyltransferase): VY93_01490.
- Pyruvate <=> (S)-Lactate. (S)-Lactate + NAD+ <=> Pyruvate + NADH + H+ (R00703, EC 1.1.1.27). Catalysed by L-lactate dehydrogenase: VY93_02500.
- Phosphoenolpyruvate <=> Pyruvate. Nucleoside triphosphate + Pyruvate <=> NDP + Phosphoenolpyruvate (R02320, EC 2.7.1.40). Catalysed by pyruvate kinase: VY93_03530.

Name of this pathway: Metabolic pathways - Mycoplasmopsis synoviae ATCC 25204
KEGG pathway mso01100
Class: Pathway map
